AGORA2 Lactobacillus acidophilus La 14: Cell wall biosynthesis
Organism: Lactobacillus acidophilus La 14
67 reactions and 31 genes.
Reactions are grouped by the subsystem they have in other AGORA2 strains.

- CMP + 2 H+ + Plasmenylethanolamine <=> 1-Alkenyl-2-acylglycerol + CDP-ethanolamine(1-) in the cytoplasm. R07384, encoded by LA14_RS04160 or mraY.
- N-Acetyl-beta-D-mannosaminyl-1,4-N-acetyl-D- glucosaminyldiphosphoundecaprenol + 45 CDPglycerol <=> 45 CMP + 45 H+ + Prenol-45n teichoic acid in the cytoplasm. CDP-glycerol polyglycerophosphate glycerophosphotransferase, encoded by LA14_RS02750 and unknown gene.
- 45 D-alanine + 45 ATP + Prenol-45n teichoic acid => 45 AMP + 45 H2O + 45 Diphosphate + Prenol-45n teichoic acid-alanine substituted in the cytoplasm. D-alanine-polyphosphoribitol ligase, encoded by LA14_RS09495 and LA14_RS09490 and (LA14_RS09485 or dltC) and LA14_RS09480.
- Peptidoglycan polymer (n-1 subunits) + Prenol-45n teichoic acid-alanine substituted <=> glycerol teichoic acid (n=45), linked, D-ala substituted + Undecaprenyl phosphate in the cytoplasm. Teichoic acid D-alanine substituted export, no gene assigned.
- UDP-N-acetyl-alpha-D-glucosamine(2-) + Undecaprenyl phosphate => UMP + Undecaprenyl diphospho N-acetyl-glucosamine in the cytoplasm. UDP-N-acetylglucosamine:undecaprenylphosphate N-acetylglucosamine -1-phosphate transferase (EC 2.7.8.33), encoded by LA14_RS03485.
- H2O + 30 UDP-N-acetyl-D-galactosamine(2-) + 30 UDPglucose <=> minor teichoic acid (acetylgalactosamine glucose phosphate, n=30) + 30 UDP + 30 UMP in the cytoplasm. Minor teichoic acid synthesis (n=30), no gene assigned.
- UDP-N-acetylmuramoyl-L-alanyl-gamma-D-glutamyl-L-lysyl-D-alanyl-D-alanine + Undecaprenyl phosphate => Undecaprenyl-diphospho-N-acetylmuramoyl-L-alanyl-gamma-D-glutamyl-L-lysyl-D-alanyl-D-alanine + UMP in the cytoplasm. phospho-N-acetylmuramoyl-pentapeptide-transferase (gamma-glutamate) (EC 2.7.8.13), encoded by LA14_RS04160 or mraY.
- Undecaprenyl-diphospho-N-acetylmuramoyl-L-alanyl-gamma-D-glutamyl-L-lysyl-D-alanyl-D-alanine + UDP-N-acetyl-alpha-D-glucosamine(2-) => H+ + Undecaprenyl-diphospho-N-acetylmuramoyl-(N-acetylglucosamine)-L-alanyl-gamma-D-glutamyl-L-lysyl-D-alanyl-D-alanine + UDP in the cytoplasm. UDP-N-acetylglucosamine-N-acetylmuramyl-(pentapeptide)pyrophosphoryl-undecaprenol N-acetylglucosamine transferase (EC 2.4.1.227), encoded by LA14_RS04170 or murG.
- ATP + Ammonium + Undecaprenyl-diphospho-N-acetylmuramoyl-(N-acetylglucosamine)-L-alanyl-gamma-D-glutamyl-L-lysyl-D-alanyl-D-alanine => ADP + H+ + phosphate + Undecaprenyl-diphospho-N-acetylmuramoyl-(N-acetylglucosamine)-L-alanyl-D-isoglutaminyl-L-lysyl-D-alanyl-D-alanine in the cytoplasm. glutamine synthetase (uaaGgla) (EC 6.3.1.2), encoded by LA14_RS07405.
- Undecaprenyl phosphate + UDP-N-acetylmuramoyl-L-alanyl-D-glutamyl-meso-2,6-diaminopimeloyl-D-alanyl-D-alanine => Undecaprenyl-diphospho-N-acetylmuramoyl-L-alanyl-D-glutamyl-meso-2,6-diaminopimeloyl-D-alanyl-D-alanine + UMP in the cytoplasm. phospho-N-acetylmuramoyl-pentapeptide-transferase (meso-2,6-diaminopimelate) (EC 2.7.8.13), encoded by mraY or LA14_RS04160.
- UDP-N-acetyl-alpha-D-glucosamine(2-) + Undecaprenyl-diphospho-N-acetylmuramoyl-L-alanyl-D-glutamyl-meso-2,6-diaminopimeloyl-D-alanyl-D-alanine => H+ + Undecaprenyl-diphospho-N-acetylmuramoyl-(N-acetylglucosamine)-L-ala-D-glu-meso-2,6-diaminopimeloyl-D-ala-D-ala + UDP in the cytoplasm. UDP-N-acetylglucosamine-N-acetylmuramyl-(pentapeptide)pyrophosphoryl-undecaprenol N-acetylglucosamine transferase (EC 2.4.1.227), encoded by murG or LA14_RS04170.
- ATP + Ammonium + Undecaprenyl-diphospho-N-acetylmuramoyl-(N-acetylglucosamine)-L-ala-D-glu-meso-2,6-diaminopimeloyl-D-ala-D-ala => ADP + H+ + phosphate + Undecaprenyl-diphospho-N-acetylmuramoyl-(N-acetylglucosamine)-L-alanyl-D-glutaminyl-meso-2,6-diaminopimeloyl-D-alanyl-D-alanine in the cytoplasm. glutamine synthetase (uaagmda) (EC 6.3.1.2), encoded by LA14_RS07405.
- Peptidoglycan polymer (n-1 subunits) + H+ + Undecaprenyl-diphospho-N-acetylmuramoyl-(N-acetylglucosamine)-L-ala-D-glu-meso-2,6-diaminopimeloyl-D-ala-D-ala => Peptidoglycan polymer (n subunits) + CO2 + Undecaprenyl diphosphate in the cytoplasm. Peptidoglycan subunit synthesis, encoded by LA14_RS05820 or LA14_RS07840.
- H2O + Undecaprenyl diphosphate => H+ + phosphate + Undecaprenyl phosphate in the cytoplasm. undecaprenyl-diphosphatase (EC 3.6.1.27), no gene assigned.
- Peptidoglycan polymer (n-1 subunits) + Prenol-45n teichoic acid-glucose substituted <=> glycerol teichoic acid (n=45), linked, glucose substituted + Undecaprenyl phosphate in the cytoplasm. Teichoic acid glucose substituted export, no gene assigned.
- Peptidoglycan polymer (n-1 subunits) + Prenol-45n teichoic acid <=> glycerol teichoic acid (n=45), linked, unsubstituted + Undecaprenyl phosphate in the cytoplasm. Teichoic acid unsubstituted export, no gene assigned.
- Prenol-45n teichoic acid + 45 UDPglucose <=> 45 H+ + Prenol-45n teichoic acid-glucose substituted + 45 UDP in the cytoplasm. Polyglycerol-phosphate alpha-glucosyltransferase, encoded by LA14_RS02730.
- Ethanolamine => Acetaldehyde + Ammonium in the cytoplasm. Ethanolamine ammonia-lyase (EC 4.3.1.7), encoded by purB or LA14_RS09320.
- Acetyl-CoA + D-Glucosamine 1-phosphate => N-Acetyl-D-glucosamine 1-phosphate + CoA + H+ in the cytoplasm. glucosamine-1-phosphate N-acetyltransferase (EC 2.3.1.157), encoded by 1314884.3.208_5_4.peg.
- ATP + Ammonium + Undecaprenyl-diphospho-N-acetylmuramoyl-(N-acetylglucosamine)-L-alanyl-D-glutamyl-L-lysyl-D-alanyl-D-alanine => ADP + H+ + phosphate + Undecaprenyl-diphospho-N-acetylmuramoyl-(N-acetylglucosamine)-L-alanyl-D-glutaminyl-L-lysyl-D-alanyl-D-alanine in the cytoplasm. glutamine synthetase (uaaAgld) (EC 6.3.1.2), encoded by LA14_RS07405.
- Glycerol 3-phosphate + fa6coa,Iso-C16:0 CoA Isohexadecanoyl-CoA <=> 1-hexadecanoyl-sn-glycerol 3-phosphate + CoA in the cytoplasm. Hexadecanoyl(palmitoyl)-glycerol-3-phosphate O-acyltransferase, encoded by SO785_RS07815 or plsY or (LA14_RS05655 and LA14_RS06495).
- D-Glucosamine 1-phosphate <=> D-Glucosamine 6-phosphate in the cytoplasm. phosphoglucosamine mutase (EC 5.4.2.10), encoded by 1314884.3.689_3.peg.
- Glycerol 3-phosphate + Stearoyl-CoA (n-C18:0CoA) => 1-octadecanoyl-sn-glycerol 3-phosphate + CoA in the cytoplasm. Stearoyl-glycerol-3-phosphate O-acyltransferase, encoded by plsY or SO785_RS07815 or (LA14_RS05655 and LA14_RS06495).
- Glycerol 3-phosphate + Tetradecanoyl-CoA (n-C14:0CoA) <=> 1-tetradecanoyl-sn-glycerol 3-phosphate + CoA in the cytoplasm. Tetradecanoyl-CoA(myristoyl)-glycerol-3-phosphate O-acyltransferase, encoded by plsY or SO785_RS07815 or (LA14_RS06495 and LA14_RS05655).
- 24 CDPglycerol + Diglucosyl-1,2 dimyristoylglycerol <=> 24 CMP + 24 H+ + Myristoyllipoteichoic acid (n=24), linked, unsubstituted in the cytoplasm. myristoyl-lipoteichoic acid synthesis (n=24), linked, unsubstituted (EC 2.7.8.12), encoded by LA14_RS02750.
- Myristoyllipoteichoic acid (n=24), linked, unsubstituted + 24 UDPglucose <=> 24 H+ + Myristoyllipoteichoic acid (n=24), linked, glucose substituted + 24 UDP in the cytoplasm. Myristoyl-lipoteichoic acid synthesis n=24 linked glucose substituted, encoded by LA14_RS02730.
- 24 D-alanine + 24 ATP + Myristoyllipoteichoic acid (n=24), linked, unsubstituted => 24 AMP + 24 H2O + Myristoyllipoteichoic acid (n=24), linked, D-alanine substituted + 24 Diphosphate in the cytoplasm. Myristoyl-lipoteichoic acid synthesis n=24 unlinked D-alanine substituted, encoded by LA14_RS09480.
- Myristoyllipoteichoic acid (n=24), linked, unsubstituted + 24 UDP-N-acetyl-alpha-D-glucosamine(2-) <=> 24 H+ + Myristoyllipoteichoic acid (n=24), linked, N-acetyl-D-glucosamine + 24 UDP in the cytoplasm. myristoyl-lipoteichoic acid synthesis (n=24), linked, N-acetylglucosamine substituted (EC 2.7.8.-), encoded by LA14_RS03485.
- 24 CDPglycerol + Diglucosyl-1,2 dipalmitoylglycerol <=> 24 CMP + 24 H+ + Palmitoyllipoteichoic acid (n=24), linked, unsubstituted in the cytoplasm. palmitoyl-lipoteichoic acid synthesis (n=24), linked, unsubstituted (EC 2.7.8.12), encoded by LA14_RS02750.
- Palmitoyllipoteichoic acid (n=24), linked, unsubstituted + 24 UDPglucose <=> 24 H+ + Palmitoyllipoteichoic acid (n=24), linked, glucose substituted + 24 UDP in the cytoplasm. Palmitoyl-lipoteichoic acid synthesis n=24 linked glucose substituted, encoded by LA14_RS02730.
- 24 D-alanine + 24 ATP + Palmitoyllipoteichoic acid (n=24), linked, unsubstituted => 24 AMP + 24 H2O + Palmitoyllipoteichoic acid (n=24), linked, D-alanine substituted + 24 Diphosphate in the cytoplasm. Palmitoyl-lipoteichoic acid synthesis n=24 unlinked D-alanine substituted, encoded by LA14_RS09480.
- Palmitoyllipoteichoic acid (n=24), linked, unsubstituted + 24 UDP-N-acetyl-alpha-D-glucosamine(2-) <=> 24 H+ + Palmitoyllipoteichoic acid (n=24), linked, N-acetyl-D-glucosamine + 24 UDP in the cytoplasm. palmitoyl-lipoteichoic acid synthesis (n=24), linked, N-acetylglucosamine substituted (EC 2.7.8.-), encoded by LA14_RS03485.
- 24 CDPglycerol + Diglucosyl-1,2 distearoylglycerol <=> 24 CMP + 24 H+ + Stearoyllipoteichoic acid (n=24), linked, unsubstituted in the cytoplasm. stearoyl-lipoteichoic acid synthesis (n=24), linked, unsubstituted (EC 2.7.8.12), encoded by LA14_RS02750.
- Stearoyllipoteichoic acid (n=24), linked, unsubstituted + 24 UDPglucose <=> 24 H+ + Stearoyllipoteichoic acid (n=24), linked, glucose substituted + 24 UDP in the cytoplasm. Stearoyl-lipoteichoic acsd synthesis n=24 linked glucose substituted, encoded by LA14_RS02730.
- 24 D-alanine + 24 ATP + Stearoyllipoteichoic acid (n=24), linked, unsubstituted => 24 AMP + 24 H2O + 24 Diphosphate + Stearoyllipoteichoic acid (n=24), linked, D-alanine substituted in the cytoplasm. Stearoyl-lipoteichoic acid synthesis n=24 unlinked D-alanine substituted, encoded by LA14_RS09480.
- Stearoyllipoteichoic acid (n=24), linked, unsubstituted + 24 UDP-N-acetyl-alpha-D-glucosamine(2-) <=> 24 H+ + Stearoyllipoteichoic acid (n=24), linked, N-acetyl-D-glucosamine + 24 UDP in the cytoplasm. stearoyl-lipoteichoic acid synthesis (n=24), linked, N-acetylglucosamine substituted (EC 2.7.8.-), encoded by LA14_RS03485.
- 24 CDPglycerol + Diglucosyl-1,2 dianteisopentadecanoylglycerol <=> Anteisopentadecanoyllipoteichoic acid (n=24), linked, unsubstituted + 24 CMP + 24 H+ in the cytoplasm. anteisopentadecanoyl-lipoteichoic acid synthesis (n=24), linked, unsubstituted (EC 2.7.8.12), encoded by LA14_RS02750.
- Anteisopentadecanoyllipoteichoic acid (n=24), linked, unsubstituted + 24 UDPglucose <=> Anteisopentadecanoyllipoteichoic acid (n=24), linked, glucose substituted + 24 H+ + 24 UDP in the cytoplasm. Anteisopentadecanoyl-lipoteichoic acid synthesis n=24 linked glucose substituted, encoded by LA14_RS02730.
- Anteisopentadecanoyllipoteichoic acid (n=24), linked, unsubstituted + 24 D-alanine + 24 ATP => Anteisopentadecanoyllipoteichoic acid (n=24), linked, D-alanine substituted + 24 AMP + 24 H2O + 24 Diphosphate in the cytoplasm. Anteisopentadecanoyl-lipoteichoic acid synthesis n=24 unlinked D-alanine substituted, encoded by LA14_RS09480.
- Anteisopentadecanoyllipoteichoic acid (n=24), linked, unsubstituted + 24 UDP-N-acetyl-alpha-D-glucosamine(2-) <=> Anteisopentadecanoyllipoteichoic acid (n=24), linked, N-acetyl-D-glucosamine + 24 H+ + 24 UDP in the cytoplasm. anteisopentadecanoyl-lipoteichoic acid synthesis (n=24), linked, N-acetylglucosamine substituted (EC 2.7.8.-), encoded by LA14_RS03485.
- 24 CDPglycerol + Diglucosyl-1,2 dianteisoheptadecanoylglycerol <=> Anteisoheptadecanoyllipoteichoic acid (n=24), linked, unsubstituted + 24 CMP + 24 H+ in the cytoplasm. anteisoheptadecanoyl-lipoteichoic acid synthesis (n=24), linked, unsubstituted (EC 2.7.8.12), encoded by LA14_RS02750.
- Anteisoheptadecanoyllipoteichoic acid (n=24), linked, unsubstituted + 24 UDPglucose <=> Anteisoheptadecanoyllipoteichoic acid (n=24), linked, glucose substituted + 24 H+ + 24 UDP in the cytoplasm. Anteisoheptadecanoyl-lipoteichoic acid synthesis n=24 linked glucose substituted, encoded by LA14_RS02730.
- Anteisoheptadecanoyllipoteichoic acid (n=24), linked, unsubstituted + 24 D-alanine + 24 ATP => Anteisoheptadecanoyllipoteichoic acid (n=24), linked, D-alanine substituted + 24 AMP + 24 H2O + 24 Diphosphate in the cytoplasm. Anteisoheptadecanoyl-lipoteichoic acid synthesis n=24 unlinked D-alanine substituted, encoded by LA14_RS09480.
- Anteisoheptadecanoyllipoteichoic acid (n=24), linked, unsubstituted + 24 UDP-N-acetyl-alpha-D-glucosamine(2-) <=> Anteisoheptadecanoyllipoteichoic acid (n=24), linked, N-acetyl-D-glucosamine + 24 H+ + 24 UDP in the cytoplasm. anteisoheptadecanoyl-lipoteichoic acid synthesis (n=24), linked, N-acetylglucosamine substituted (EC 2.7.8.-), encoded by LA14_RS03485.
- 24 CDPglycerol + Diglucosyl-1,2 diisotetradecanoylglycerol <=> 24 CMP + 24 H+ + Isotetradecanoyllipoteichoic acid (n=24), linked, unsubstituted in the cytoplasm. isotetradecanoyl-lipoteichoic acid synthesis (n=24), linked, unsubstituted (EC 2.7.8.12), encoded by LA14_RS02750.
- Isotetradecanoyllipoteichoic acid (n=24), linked, unsubstituted + 24 UDPglucose <=> 24 H+ + Isotetradecanoyllipoteichoic acid (n=24), linked, glucose substituted + 24 UDP in the cytoplasm. Isotetradecanoyl-lipoteichoic acid synthesis n=24 linked glucose substituted, encoded by LA14_RS02730.
- 24 D-alanine + 24 ATP + Isotetradecanoyllipoteichoic acid (n=24), linked, unsubstituted => 24 AMP + 24 H2O + Isotetradecanoyllipoteichoic acid (n=24), linked, D-alanine substituted + 24 Diphosphate in the cytoplasm. Isotetradecanoyl-lipoteichoic acid synthesis n=24 unlinked D-alanine substituted, encoded by LA14_RS09480.
- Isotetradecanoyllipoteichoic acid (n=24), linked, unsubstituted + 24 UDP-N-acetyl-alpha-D-glucosamine(2-) <=> 24 H+ + Isotetradecanoyllipoteichoic acid (n=24), linked, N-acetyl-D-glucosamine + 24 UDP in the cytoplasm. isotetradecanoyl-lipoteichoic acid synthesis (n=24), linked, N-acetylglucosamine substituted (EC 2.7.8.-), encoded by LA14_RS03485.
- 24 CDPglycerol + Diglucosyl-1,2 diisopentadecanoylglycerol <=> 24 CMP + 24 H+ + Isopentadecanoyllipoteichoic acid (n=24), linked, unsubstituted in the cytoplasm. isopentadecanoyl-lipoteichoic acid synthesis (n=24), linked, unsubstituted (EC 2.7.8.12), encoded by LA14_RS02750.
- Isopentadecanoyllipoteichoic acid (n=24), linked, unsubstituted + 24 UDPglucose <=> 24 H+ + Isopentadecanoyllipoteichoic acid (n=24), linked, glucose substituted + 24 UDP in the cytoplasm. Isopentadecanoyl-lipoteichoic acid synthesis n=24 linked glucose substituted, encoded by LA14_RS02730.
- 24 D-alanine + 24 ATP + Isopentadecanoyllipoteichoic acid (n=24), linked, unsubstituted => 24 AMP + 24 H2O + Isopentadecanoyllipoteichoic acid (n=24), linked, D-alanine substituted + 24 Diphosphate in the cytoplasm. Isopentadecanoyl-lipoteichoic acid synthesis n=24 unlinked D-alanine substituted, encoded by LA14_RS09480.
- Isopentadecanoyllipoteichoic acid (n=24), linked, unsubstituted + 24 UDP-N-acetyl-alpha-D-glucosamine(2-) <=> 24 H+ + Isopentadecanoyllipoteichoic acid (n=24), linked, N-acetyl-D-glucosamine + 24 UDP in the cytoplasm. isopentadecanoyl-lipoteichoic acid synthesis (n=24), linked, N-acetylglucosamine substituted (EC 2.7.8.-), encoded by LA14_RS03485.
- 24 CDPglycerol + Diglucosyl-1,2 diisohexadecanoylglycerol <=> 24 CMP + 24 H+ + Isohexadecanoyllipoteichoic acid (n=24), linked, unsubstituted in the cytoplasm. isohexadecanoyl-lipoteichoic acid synthesis (n=24), linked, unsubstituted (EC 2.7.8.12), encoded by LA14_RS02750.
- Isohexadecanoyllipoteichoic acid (n=24), linked, unsubstituted + 24 UDPglucose <=> 24 H+ + Isohexadecanoyllipoteichoic acid (n=24), linked, glucose substituted + 24 UDP in the cytoplasm. Isohexadecanoyl-lipoteichoic acid synthesis n=24 linked glucose substituted, encoded by LA14_RS02730.
- 24 D-alanine + 24 ATP + Isohexadecanoyllipoteichoic acid (n=24), linked, unsubstituted => 24 AMP + 24 H2O + Isohexadecanoyllipoteichoic acid (n=24), linked, D-alanine substituted + 24 Diphosphate in the cytoplasm. Isohexadecanoyl-lipoteichoic acid synthesis n=24 unlinked D-alanine substituted, encoded by LA14_RS09480.
- Isohexadecanoyllipoteichoic acid (n=24), linked, unsubstituted + 24 UDP-N-acetyl-alpha-D-glucosamine(2-) <=> 24 H+ + Isohexadecanoyllipoteichoic acid (n=24), linked, N-acetyl-D-glucosamine + 24 UDP in the cytoplasm. isohexadecanoyl-lipoteichoic acid synthesis (n=24), linked, N-acetylglucosamine substituted (EC 2.7.8.-), encoded by LA14_RS03485.
- 24 CDPglycerol + Diglucosyl-1,2 diisoheptadecanoylglycerol <=> 24 CMP + 24 H+ + Isoheptadecanoyllipoteichoic acid (n=24), linked, unsubstituted in the cytoplasm. isoheptadecanoyl-lipoteichoic acid synthesis (n=24), linked, unsubstituted (EC 2.7.8.12), encoded by LA14_RS02750.
- Isoheptadecanoyllipoteichoic acid (n=24), linked, unsubstituted + 24 UDPglucose <=> 24 H+ + Isoheptadecanoyllipoteichoic acid (n=24), linked, glucose substituted + 24 UDP in the cytoplasm. Isoheptadecanoyl-lipoteichoic acid synthesis n=24 linked glucose substituted, encoded by LA14_RS02730.
- 24 D-alanine + 24 ATP + Isoheptadecanoyllipoteichoic acid (n=24), linked, unsubstituted => 24 AMP + 24 H2O + Isoheptadecanoyllipoteichoic acid (n=24), linked, D-alanine substituted + 24 Diphosphate in the cytoplasm. Isoheptadecanoyl-lipoteichoic acid synthesis n=24 unlinked D-alanine substituted, encoded by LA14_RS09480.
- Isoheptadecanoyllipoteichoic acid (n=24), linked, unsubstituted + 24 UDP-N-acetyl-alpha-D-glucosamine(2-) <=> 24 H+ + Isoheptadecanoyllipoteichoic acid (n=24), linked, N-acetyl-D-glucosamine + 24 UDP in the cytoplasm. isoheptadecanoyl-lipoteichoic acid synthesis (n=24), linked, N-acetylglucosamine substituted (EC 2.7.8.-), encoded by LA14_RS03485.
- H+ + NADPH + UDP-N-acetyl-3-O-(1-carboxyvinyl)-D-glucosamine => NADP+ + UDP-N-acetylmuramate in the cytoplasm. UDP-N-acetylenolpyruvoylglucosamine reductase (EC 1.1.1.158), encoded by murB or LA14_RS03680.
- L-alanine + ATP + UDP-N-acetylmuramate => ADP + H+ + phosphate + UDP-N-acetylmuramoyl-L-alanine in the cytoplasm. UDP-N-acetylmuramoyl-L-alanine synthetase (EC 6.3.2.8), encoded by LA14_RS07775.
- ATP + D-Glutamate + UDP-N-acetylmuramoyl-L-alanine => ADP + H+ + phosphate + UDP-N-acetylmuramoyl-L-alanyl-D-glutamate in the cytoplasm. UDP-N-acetylmuramoyl-L-alanyl-D-glutamate synthetase (EC 6.3.2.9), encoded by LA14_RS04165 or murD.
- ATP + L-lysine + UDP-N-acetylmuramoyl-L-alanyl-D-glutamate <=> ADP + H+ + phosphate + UDP-N-acetylmuramoyl-L-alanyl-alpha-D-glutamyl-L-lysine in the cytoplasm. UDP-N-acetylmuramoyl-L-alanyl-D-glutamate:L-lysine ligase, encoded by LA14_RS07435 or SO785_RS01400.
- meso-2,6-Diaminoheptanedioate + ATP + UDP-N-acetylmuramoyl-L-alanyl-D-glutamate => ADP + H+ + phosphate + UDP-N-acetylmuramoyl-L-alanyl-D-gamma-glutamyl-meso-2,6-diaminopimelate in the cytoplasm. UDP-N-acetylmuramoyl-L-alanyl-D-glutamyl-meso-2,6-diaminopimelate synthetase (EC 6.3.2.13), no gene assigned.
- D-Alanyl-D-alanine + ATP + UDP-N-acetylmuramoyl-L-alanyl-D-gamma-glutamyl-meso-2,6-diaminopimelate => ADP + H+ + phosphate + UDP-N-acetylmuramoyl-L-alanyl-D-glutamyl-meso-2,6-diaminopimeloyl-D-alanyl-D-alanine in the cytoplasm. UDP-N-acetylmuramoyl-L-alanyl-D-glutamyl-meso-2,6-diaminopimeloyl-D-alanyl-D-alanine synthetase (EC 6.3.2.15), no gene assigned.
- Farnesyl diphosphate + 8 Isopentenyl diphosphate => 8 Diphosphate + Undecaprenyl diphosphate in the cytoplasm. Undecaprenyl diphosphate synthase (EC 2.5.1.31), encoded by LA14_RS06300.